One subsystem of BiGGr 562_34086, a genome-scale metabolic model of Escherichia coli (genome 562.34086): 22 reactions and 23 genes.
The model file names no subsystems; reactions are grouped by the subsystem or pathway that their identifiers have in BiGG, VMH, KEGG or MetaCyc, so a group may be only a fragment of its pathway.

1. Tetraacyldisaccharide 4'kinase, EC 2.7.1.130
   ATP(4-) + 2,3,2',3'-tetrakis(3-hydroxytetradecanoyl)-alpha-D-glucosaminyl-1,6-beta-D-glucosamine 1-phosphate(2-) → ADP(3-) + hydron + lipid IVA(4-)  (cytosol)
   Genes: NAKBLPNE_03041

2. D-glycero-D-manno-hepose 1-phosphate adenyltransferase, EC 2.7.7.70
   ATP(4-) + D-glycero-beta-D-manno-heptose 1-phosphate(2-) + hydron → ADP-D-glycero-beta-D-manno-heptose(2-) + diphosphate(3-)  (cytosol)
   Genes: NAKBLPNE_01978

3. ADP-D-glycero-D-manno-heptose epimerase, EC 5.1.3.20
   ADP-D-glycero-beta-D-manno-heptose(2-) → ADP-L-glycero-beta-D-manno-heptose(2-)  (cytosol)
   Genes: NAKBLPNE_01392

4. heptosyltransferase I (LPS core synthesis), EC 2.4
   ADP-L-glycero-beta-D-manno-heptose(2-) + (Kdo)2-lipid A(6-) (E. coli) → ADP(3-) + hydron + heptosyl-(KDO)2-lipid A(6-)  (cytosol)
   Genes: NAKBLPNE_01390

5. 3-deoxy-D-manno-octulosonic acid transferase, EC 2.4.99.12
   CMP-3-deoxy-beta-D-manno-octulosonate(2-) + lipid IVA(4-) → cytidine 5'-monophosphate(2-) + hydron + (KDO)-lipid IVA(5-)  (cytosol)
   Genes: NAKBLPNE_01380

6. 3-deoxy-D-manno-octulosonic acid transferase, EC 2.4.99.13
   CMP-3-deoxy-beta-D-manno-octulosonate(2-) + (KDO)-lipid IVA(5-) → cytidine 5'-monophosphate(2-) + hydron + (KDO)2-lipid IVA(6-)  (cytosol)
   Genes: NAKBLPNE_01380

7. sedoheptulose 7-phosphate isomerase, EC 5.3.1.28
   sedoheptulose 7-phosphate(2-) → D-glycero-D-manno-heptose 7-phosphate(2-)  (cytosol)
   Genes: NAKBLPNE_00162

8. D-glycero-D-manno-heptose 7-phosphate kinase
   ATP(4-) + D-glycero-D-manno-heptose 7-phosphate(2-) → ADP(3-) + D-glycero-beta-D-manno-heptose 1,7-bisphosphate(4-) + hydron  (cytosol)
   Genes: NAKBLPNE_01978

9. D-glycero-D-manno-heptose 1,7-bisphosphate phosphatase
   D-glycero-beta-D-manno-heptose 1,7-bisphosphate(4-) + H2O → D-glycero-beta-D-manno-heptose 1-phosphate(2-) + phosphate  (cytosol)
   Genes: NAKBLPNE_00182

10. 3-deoxy -D-manno-octulosonic -acid 8-phosphate synthase, EC 2.5.1.55
   aldehydo-D-arabinose 5-phosphate(2-) + H2O + phosphonatoenolpyruvate → 3-deoxy-alpha-D-manno-2-octulosonate-8-phosphate(3-) + phosphate  (cytosol)
   Genes: NAKBLPNE_03425

11. 3-deoxy-manno-octulosonate-8-phosphatase, EC 3.1.3.45
   H2O + 3-deoxy-alpha-D-manno-2-octulosonate-8-phosphate(3-) → 3-deoxy-alpha-D-manno-oct-2-ulosonate + phosphate  (cytosol)
   Genes: NAKBLPNE_01835

12. 3-deoxy-manno-octulosonate cytidylyltransferase, EC 2.7.7.38
   CTP(4-) + 3-deoxy-alpha-D-manno-oct-2-ulosonate → CMP-3-deoxy-beta-D-manno-octulosonate(2-) + diphosphate(3-)  (cytosol)
   Genes: NAKBLPNE_02086

13. UDP-3-O-acetylglucosamine deacetylase, EC 3.5.1.108
   H2O + UDP-3-O-[(3R)-3-hydroxytetradecanoyl]-N-acetylglucosamine(2-) → acetate + UDP-3-O-[(3R)-3-hydroxytetradecanoyl]-alpha-D-glucosamine(1-)  (cytosol)
   Genes: NAKBLPNE_00293

14. lipid A transport via ABC system (periplasm)
   ATP(4-) [cytosol] + H2O [cytosol] + (Kdo)2-lipid A(6-) (E. coli) [cytosol] → ADP(3-) [cytosol] + hydron [cytosol] + (Kdo)2-lipid A(6-) (E. coli) [periplasm] + phosphate [cytosol]
   Genes: NAKBLPNE_03040

15. lipid A transport via ABC system (periplasm to extracellular)
   ATP(4-) [cytosol] + H2O [cytosol] + (Kdo)2-lipid A(6-) (E. coli) [periplasm] → ADP(3-) [cytosol] + hydron [cytosol] + (Kdo)2-lipid A(6-) (E. coli) [extracellular space] + phosphate [cytosol]
   Genes: NAKBLPNE_00552 and NAKBLPNE_00553 and NAKBLPNE_01834 and NAKBLPNE_01832 and NAKBLPNE_01833 and NAKBLPNE_00334 and NAKBLPNE_04993

16. enterobacterial common antigen transferase (flippase, cytoplasm to periplasm)
   alpha-D-FucNAc4-(1->4)-beta-D-ManNAcA-(1->4)-D-GlcNAc-undecaprenyl diphosphate(3-) [cytosol] → alpha-D-FucNAc4-(1->4)-beta-D-ManNAcA-(1->4)-D-GlcNAc-undecaprenyl diphosphate(3-) [periplasm]
   Genes: NAKBLPNE_01143

17. UDP-glucuronate C-4'' decarboxylase, EC 1.1.1.305
   NAD(1-) + UDP-alpha-D-glucuronate(3-) → CO2 + NADH(2-) + UDP-beta-L-threo-pentopyranos-4-ulose(2-)  (cytosol)
   Genes: NAKBLPNE_02873

18. UDP-4''-ketopentose:UDP-4-amino-4-deoxy-L-arabinose aminotransferase, EC 2.6.1.87
   L-glutamate(1-) + UDP-beta-L-threo-pentopyranos-4-ulose(2-) ⇌ 2-oxoglutarate(2-) + UDP-4-amino-4-deoxy-beta-L-arabinopyranose(1-)  (cytosol)
   Genes: NAKBLPNE_04578

19. UDP-L-Ara4N formyltransferase, EC 2.1.2.13
   (6R)-10-formyltetrahydrofolate(2-) + UDP-4-amino-4-deoxy-beta-L-arabinopyranose(1-) → hydron + (6S)-5,6,7,8-tetrahydrofolate(2-) + UDP-4-deoxy-4-formamido-beta-L-arabinopyranose(2-)  (cytosol)
   Genes: NAKBLPNE_02873

20. undecaprenyl phosphate transport (cytoplasm to periplasm)
   ditrans,polycis-undecaprenyl phosphate(2-) [periplasm] → ditrans,polycis-undecaprenyl phosphate(2-) [cytosol]

21. KDO(2)-lipid IV A transport via ABC system (periplasm to extracellular)
   ATP(4-) [cytosol] + H2O [cytosol] + (KDO)2-lipid IVA(6-) [periplasm] → ADP(3-) [cytosol] + hydron [cytosol] + (KDO)2-lipid IVA(6-) [extracellular space] + phosphate [cytosol]
   Genes: NAKBLPNE_00552 and NAKBLPNE_00553 and NAKBLPNE_01834 and NAKBLPNE_01832 and NAKBLPNE_01833 and NAKBLPNE_00334 and NAKBLPNE_04993

22. 3-hydroxybenzoyl-CoA thioesterase
   3-hydroxybenzoyl-CoA(4-) + H2O → 3-hydroxybenzoic acid + coenzyme A(4-)  (cytosol)
   Genes: NAKBLPNE_05036

Subsystem: Lipopolysaccharide Biosynthesis / Recycling